One subsystem of Microcystis_aeruginosa_PCC_9432_net_KBase_model (jackmeersman/ComputationalBiologyResearch), a genome-scale metabolic model of Microcystis aeruginosa PCC 9432: 10 reactions and 5 genes.
The model file names no subsystems; reactions are grouped by the subsystem or pathway that their identifiers have in BiGG, VMH, KEGG or MetaCyc, so a group may be only a fragment of its pathway.

reaction | equation | compartment | EC | gene rule | PMID
5-methyltetrahydrofolate:NADP+ oxidoreductase | NADP + 5-Methyltetrahydrofolate <=> NADPH + H+ + 5-10-Methylenetetrahydrofolate | cytosol_0 | 1.5.1.20 | kb|g.24951.CDS.252 | -
5,10-methylenetetrahydrofolate:NADP+ oxidoreductase | NADP + 5-10-Methylenetetrahydrofolate <=> NADPH + 5-10-Methenyltetrahydrofolate | cytosol_0 | 1.5.1.5 | (kb|g.24951.CDS.5182) and (kb|g.24951.CDS.5182) | -
5,10-Methenyltetrahydrofolate 5-hydrolase(decyclizing) | H2O + 5-10-Methenyltetrahydrofolate <=> H+ + 10-Formyltetrahydrofolate | cytosol_0 | 3.5.4.9 | (kb|g.24951.CDS.5182) and (kb|g.24951.CDS.5182) | -
rxn03005 | 2 H+ + Tetrahydrofolate + N-Formyl-GAR <=> H2O + 5-10-Methenyltetrahydrofolate + GAR | cytosol_0 | 2.1.2.2 | kb|g.24951.CDS.3796 | -
S Aminomethyldihydrolipoylprotein 6S tetrahydrofolate aminomethyltransferase ammonia forming | H2O + 5-10-Methenyltetrahydrofolate <=> H+ + 5-Formyltetrahydrofolate | cytosol_0 | 2.1.2.10 | kb|g.24951.CDS.3796 | -
5-Formyltetrahydrofolate:L-glutamate N-formiminotransferase | L-Glutamate + 5-Formyltetrahydrofolate <=> H+ + Tetrahydrofolate + N-Formyl-L-glutamate | cytosol_0 | 2.1.2.5 | kb|g.24951.CDS.3334 | -
5-Formyltetrahydrofolate cyclo-ligase (ADP-forming) | ATP + 5-Formyltetrahydrofolate => ADP + Phosphate + 5-10-Methenyltetrahydrofolate | cytosol_0 | 6.3.3.2 | kb|g.24951.CDS.4795 | -
5-methyltetrahydrofolate:NAD+ oxidoreductase | NAD + 5-Methyltetrahydrofolate <=> NADH + H+ + 5-10-Methylenetetrahydrofolate | cytosol_0 | 1.5.1.20 | kb|g.24951.CDS.252 | -
5,6,7,8-Tetrahydrofolate:NADP+ oxidoreductase | Dihydrofolate + H+ + NADPH => Tetrahydrofolate + NADP | cytosol_0 | 1.5.1.3 | unknown gene | -
5,6,7,8-Tetrahydrofolate:NAD+ oxidoreductase | Folate + 2 H+ + 2 NADH => 2 NAD + Tetrahydrofolate | cytosol_0 | 1.5.1.3 | unknown gene | -

Subsystem: One carbon pool by folate